1356.0 (lanl/friendlyNets): genome-scale metabolic model of Enterococcus sulfureus
File 1356.0.xml in the GitHub repository lanl/friendlyNets.

The model has 1076 reactions, 1021 metabolites and 700 genes. Metabolites by compartment: cytosol 927, extracellular space 94.
The model file names no subsystems; reactions are grouped by the subsystem or pathway that their identifiers have in BiGG, VMH, KEGG or MetaCyc, so a group may be only a fragment of its pathway.

Subsystems (reactions, genes):
- Reactions with no subsystem: 245, 199
- Transport: 103, 137
- Exchange and demand reactions: 97, 0
- Purine metabolism: 63, 40
- Pyrimidine metabolism: 57, 32
- Fatty acid biosynthesis: 34, 12
- Cysteine and methionine metabolism: 20, 20
- Arginine and proline metabolism: 19, 23
- Porphyrin and chlorophyll metabolism: 18, 4
- Phenylalanine, tyrosine and tryptophan biosynthesis: 18, 18
- Pentose phosphate pathway: 18, 21
- Glycolysis / Gluconeogenesis: 17, 34
- Glycine, serine and threonine metabolism: 17, 21
- Nicotinate and nicotinamide metabolism: 15, 9
- Alanine, aspartate and glutamate metabolism: 15, 22
- Galactose metabolism: 13, 10
- Amino sugar and nucleotide sugar metabolism: 13, 11
- Lysine biosynthesis: 12, 8
- Terpenoid backbone biosynthesis: 12, 8
- Ubiquinone and other terpenoid-quinone biosynthesis: 12, 11
- Histidine metabolism: 11, 11
- Pantothenate and CoA biosynthesis: 10, 8
- Valine, leucine and isoleucine biosynthesis: 10, 9
- Riboflavin metabolism: 9, 5
- One carbon pool by folate: 9, 8
- biotin biosynthesis I: 9, 5
- Peptidoglycan biosynthesis: 8, 7
- Methane metabolism: 8, 6
- Starch and sucrose metabolism: 7, 10
- Streptomycin biosynthesis: 7, 8
- Citrate cycle (TCA cycle): 7, 4
- Thiamine metabolism: 7, 6
- Fatty acid elongation: 7, 2
- Pentose and glucuronate interconversions: 6, 10
- Glycerophospholipid metabolism: 6, 4
- Propanoate metabolism: 6, 9
- Biotin metabolism: 6, 1
- Glutathione metabolism: 5, 5
- Fructose and mannose metabolism: 5, 4
- Valine, leucine and isoleucine degradation: 5, 3
- Phenylalanine metabolism: 4, 11
- Glycerolipid metabolism: 4, 7
- Folate biosynthesis: 4, 3
- Glyoxylate and dicarboxylate metabolism: 4, 4
- Carbon fixation in photosynthetic organisms: 4, 3
- Vitamin B6 metabolism: 4, 3
- Pyruvate metabolism: 4, 4
- superpathway of chorismate metabolism: 3, 1
- Inositol phosphate metabolism: 3, 2
- D-Glutamine and D-glutamate metabolism: 3, 3
- staphyloxanthin biosynthesis: 3, 1
- ubiquinol-8 biosynthesis (eukaryotic): 3, 0
- glycine biosynthesis II: 3, 0
- mevalonate pathway III (archaea): 3, 0
- Taurine and hypotaurine metabolism: 2, 2
- Fatty Acid Degradation: 2, 2
- Butirosin and neomycin biosynthesis: 2, 3
- Lipoic acid metabolism: 2, 3
- Nitrogen metabolism: 2, 1
- Butanoate metabolism: 2, 2
- ATP biosynthesis: 2, 8
- D-Alanine metabolism: 2, 2
- Tryptophan metabolism: 2, 1
- L-methionine biosynthesis I: 2, 0
- cyanophycin metabolism: 2, 0
- Benzoate degradation: 1, 1
- S-adenosyl-L-methionine cycle I: 1, 1
- (aminomethyl)phosphonate degradation: 1, 1
- 2-deoxy-D-glucose 6-phosphate degradation: 1, 1
- L-lysine biosynthesis I: 1, 2
- glycerol degradation I: 1, 2
- Aminobenzoate degradation: 1, 1
- Synthesis and degradation of ketone bodies: 1, 1
- Carbon fixation pathways in prokaryotes: 1, 1
- superoxide radicals degradation: 1, 1
- Aminoacyl-tRNA biosynthesis: 1, 1
- rubber biosynthesis: 1, 1
- glycerol degradation V: 1, 4
- formaldehyde oxidation II (glutathione-dependent): 1, 1
- heterolactic fermentation: 1, 2
- aerobic respiration I (cytochrome c): 1, 1
- ophiobolin F biosynthesis: 1, 2
- Sulfur metabolism: 1, 1
- enterobacterial common antigen biosynthesis: 1, 1
- L-methionine salvage from L-homocysteine: 1, 1
- pyruvate to cytochrome bo oxidase electron transfer: 1, 1
- Styrene degradation: 1, 1
- beta-Alanine metabolism: 1, 1
- Lipopolysaccharide biosynthesis: 1, 2
- 9-decynoate biosynthesis: 1, 2
- sedoheptulose bisphosphate bypass: 1, 1
- pentose phosphate pathway (oxidative branch) I: 1, 1
- thiamine diphosphate biosynthesis I (E. coli): 1, 1
- base-degraded thiamine salvage: 1, 1
- pyruvate fermentation to acetate and lactate I: 1, 4
- Carotenoid biosynthesis: 1, 1
- glycogen degradation I: 1, 1
- Lysine degradation: 1, 0
- L-lysine degradation VII: 1, 0
- poly(ribitol phosphate) wall teichoic acid biosynthesis I (B. subtilis): 1, 0
- trehalose biosynthesis I: 1, 0
- pyridoxal 5'-phosphate biosynthesis II: 1, 0
- Tyrosine metabolism: 1, 0
- L-cysteine degradation II: 1, 0

Biomass reaction biomass: 0.00719528 Siroheme + 0.0251172 Phosphatidylglycerol dioctadecanoyl + 0.0251172 phosphatidylethanolamine dioctadecanoyl + 0.0251172 Stearoylcardiolipin (B. subtilis) + 0.00309563 tcam + 0.00719528 Ca2+ + 0.0116907 dGTP + 0.00719528 S-Adenosyl-L-methionine + 0.409331 Glycine + 0.176189 L-Phenylalanine + RNA transcription + Protein biosynthesis + 0.161028 L-Proline + 0.00719528 Calomide + 0.00719528 Mn2+ + 0.00719528 Tetrahydrofolate + 0.00719528 FAD + 0.0544956 L-Tryptophan + 0.0151845 TTP + 0.0424026 GTP + 0.00309563 glycerol teichoic acid (n=45), linked, unsubstituted + 0.11104 L-Tyrosine + 0.186842 L-Threonine + 0.00309563 Stearoyllipoteichoic acid (n=24), linked, unsubstituted + 0.267561 L-Alanine + 0.00719528 Sulfate + 0.0261242 CTP + 0.00309563 Stearoyllipoteichoic acid (n=24), linked, glucose substituted + 0.261005 L-Glutamine + 41.2914 ATP + 0.00719528 NADP + 0.056954 L-Cysteine + 0.00719528 Fe2+ + 0.00719528 BIOT + 0.193398 L-Arginine + 0.00719528 Heme + 0.00719528 Putrescine + 0.34746 L-Leucine + 0.00719528 UDP-N-acetylglucosamine + 0.00719528 CoA + 0.00719528 ACP + 0.00719528 Spermidine + 0.00309563 Stearoyllipoteichoic acid (n=24), linked, N-acetyl-D-glucosamine + 0.148326 L-Aspartate + 0.00719528 TPP + 0.00309563 glycerol teichoic acid (n=45), linked, D-ala substituted + 0.00719528 Mg + 0.00309563 Bactoprenyl diphosphate + 0.00719528 NAD + DNA replication + 0.261005 L-Glutamate + 0.00309563 Peptidoglycan polymer (n subunits) + 0.0151845 dATP + 0.00719528 FMN + 0.00719528 K+ + 0.216753 L-Serine + 0.00719528 GSH + 0.00719528 Zn2+ + 0.00719528 Menaquinone 8 + 0.307716 L-Valine + 0.148326 L-Asparagine + 41.257 H+ + 0.00309563 Stearoyllipoteichoic acid (n=24), linked, D-alanine substituted + 0.0819482 L-Histidine + 0.113498 L-Methionine + 0.00719528 Cl- + 0.0116907 dCTP + 0.00719528 Riboflavin + 0.270429 L-Isoleucine + 0.0282247 UTP + 0.00719528 5-Methyltetrahydrofolate + 0.00719528 fe3 + 0.323695 L-Lysine + 0.00719528 10-Formyltetrahydrofolate + 0.00309563 glycerol teichoic acid (n=45), linked, glucose substituted + 0.00719528 Ubiquinone-8 + 0.00719528 Co2+ + 0.00719528 Cu2+ + 0.00719528 Pyridoxal phosphate + 0.00719528 2-Demethylmenaquinone 8 => 0.00719528 Cobinamide + 0.00719528 Dimethylbenzimidazole + Biomass + 41.2498 Phosphate + 0.00719528 apo-ACP + 41.257 ADP + 0.0123825 Peptidoglycan polymer (n-1 subunits) + 45.354 H2O + 0.184897 PPi